Fatty acid biosynthesis in an organism or community that the file does not name
Subsystem of target_model_Cluster07_nrps (kaist-sbml/gem), a genome-scale metabolic model of an organism or community that the file does not name. It holds 3 reactions and 2 genes.

reaction | equation | compartment | EC | gene rule | PMID
Palmitate:CoA ligase (AMP-forming) | Diphosphate + Palmitoyl-CoA (n-C16:0CoA) + AMP <=> ATP + Hexadecanoate (n-C16:0) + CoA | cytoplasm | - | XNR_RS00120 | -
Acyl-[acyl-carrier-protein],hydrogen-donor:oxygen oxidoreductase | Octadecanoyl-ACP (n-C18:0ACP) + a reduced electron acceptor + O2 <=> cis-octadec-11-enoyl-[acyl-carrier protein] (n-C18:1) + 2 H2O + A | cytoplasm | - | XNR_RS01545 | -
rxn12017 | Hexadecenoyl-[acyl-carrier protein] + 2 H2O + A <=> a reduced electron acceptor + O2 + palmitoyl-[acyl-carrier protein] | cytoplasm | - | XNR_RS01545 | -